# Metabolic pathways - Iamia sp. SCSIO 61187 (part 5 of 7)
KEGG pathway iam01100
Organism: Iamia sp. SCSIO 61187 (Prokaryotes > Bacteria > Actinomycetota > Iamia)
Projected from a reference pathway through KEGG orthologs, so not all of it need apply to this organism.

[Further reactions]
- 3-Aminopropanal <=> beta-Alanine. 3-Aminopropanal + NAD+ + H2O <=> beta-Alanine + NADH + H+ (R00904, EC 1.2.1.3). Catalysed by aldehyde dehydrogenase (NAD+): HC251_01810, HC251_06750, HC251_10915, HC251_19795.
- dTDP-glucose <=> dTDP-4-oxo-6-deoxy-D-glucose. dTDP-glucose <=> dTDP-4-oxo-6-deoxy-D-glucose + H2O (R06513, EC 4.2.1.46). Catalysed by dTDP-glucose 4,6-dehydratase: HC251_08320.
- CDP-3,6-dideoxy-D-glucose <=> CDP-3,6-dideoxy-D-mannose (R04266, EC 5.1.3.10). Catalysed by CDP-paratose 2-epimerase: HC251_08360.
- L-Glutamate + L-Cysteine <=> gamma-L-Glutamyl-L-cysteine. ATP + L-Glutamate + L-Cysteine <=> ADP + Orthophosphate + gamma-L-Glutamyl-L-cysteine (R00894, EC 6.3.2.2). Catalysed by glutamate---cysteine ligase / carboxylate-amine ligase: HC251_07405, HC251_13835.
- L-Histidine <=> Hercynine. L-Histidine + 3 S-Adenosyl-L-methionine + H+ <=> Hercynine + 3 S-Adenosyl-L-homocysteine (R01169, EC 2.1.1.44). Catalysed by L-histidine Nalpha-methyltransferase: egtD (HC251_03785).
- UDP-N-acetyl-alpha-D-glucosamine <=> UDP-N-acetyl-2-amino-2-deoxy-D-glucuronate. UDP-N-acetyl-alpha-D-glucosamine + 2 NAD+ + H2O <=> UDP-N-acetyl-2-amino-2-deoxy-D-glucuronate + 2 NADH + 2 H+ (R00421, EC 1.1.1.136). Catalysed by UDP-N-acetyl-D-glucosamine dehydrogenase: HC251_07830.
- Decaprenol phosphate + UDP-N-acetyl-D-glucosamine <=> GlcNAc-pyrophosphoryldecaprenol. UDP-N-acetyl-D-glucosamine + Decaprenol phosphate <=> UMP + GlcNAc-pyrophosphoryldecaprenol (R12075, EC 2.7.8.35). Catalysed by UDP-GlcNAc:undecaprenyl-phosphate/decaprenyl-phosphate GlcNAc-1-phosphate transferase: HC251_20630.
- 1D-myo-Inositol 3-phosphate <=> myo-Inositol. 1D-myo-Inositol 3-phosphate + H2O <=> myo-Inositol + Orthophosphate (R01187, EC 3.1.3.25). Catalysed by myo-inositol-1(or 4)-monophosphatase: HC251_10135, HC251_10260.
- 5-Hydroxy-L-tryptophan <=> Serotonin. 5-Hydroxy-L-tryptophan <=> Serotonin + CO2 (R02701, EC 4.1.1.28). Catalysed by aromatic-L-amino-acid/L-tryptophan decarboxylase: HC251_01655.
- 3,4-Dihydroxy-L-phenylalanine <=> Dopamine. 3,4-Dihydroxy-L-phenylalanine <=> Dopamine + CO2 (R02080, EC 4.1.1.28). Catalysed by aromatic-L-amino-acid/L-tryptophan decarboxylase: HC251_01655.
- (R)-2-Methylmalate <=> 2-Methylmaleate. (R)-2-Methylmalate <=> 2-Methylmaleate + H2O (R03896, EC 4.2.1.35). Catalysed by 3-isopropylmalate/(R)-2-methylmalate dehydratase large subunit: leuC.
- 2-Methylmaleate <=> D-erythro-3-Methylmalate. 2-Methylmaleate + H2O <=> D-erythro-3-Methylmalate (R03898, EC 4.2.1.35). Catalysed by 3-isopropylmalate/(R)-2-methylmalate dehydratase large subunit: leuC.
- D-erythro-3-Methylmalate <=> 2-Oxobutanoate. 2-Oxobutanoate + CO2 + NADH + H+ <=> D-erythro-3-Methylmalate + NAD+ (R00994, EC 1.1.1.85). Catalysed by 3-isopropylmalate dehydrogenase: HC251_20125.
- 2-Oxo-2,3-dihydrofuran-5-acetate <=> 3-Oxoadipate. 2-Oxo-2,3-dihydrofuran-5-acetate + H2O <=> 3-Oxoadipate (R02991, EC 3.1.1.24). Catalysed by 3-oxoadipate enol-lactonase: HC251_03660, HC251_16700.
- 1-Acyl-sn-glycerol 3-phosphate <=> Phosphatidate. Phosphatidate + CoA <=> 1-Acyl-sn-glycerol 3-phosphate + Acyl-CoA (R02241, EC 2.3.1.51). Catalysed by 1-acyl-sn-glycerol-3-phosphate acyltransferase: HC251_10680, HC251_13960.
- 1,2-Diacyl-sn-glycerol <=> Triacylglycerol. Triacylglycerol + CoA <=> 1,2-Diacyl-sn-glycerol + Acyl-CoA (R02251, EC 2.3.1.20). Catalysed by wax synthase / diacylglycerol O-acyltransferase: HC251_03970, HC251_16300, HC251_16430, HC251_17870, HC251_21215.
- dTDP-3-amino-3,4,6-trideoxy-D-glucose <=> dTDP-D-desosamine. dTDP-3-amino-3,4,6-trideoxy-D-glucose + 2 S-Adenosyl-L-methionine <=> dTDP-D-desosamine + 2 S-Adenosyl-L-homocysteine (R06427, EC 2.1.1.234). Catalysed by dTDP-3-amino-3,4,6-trideoxy-alpha-D-glucopyranose N,N-dimethyltransferase: HC251_01870.
- dTDP-4-dehydro-beta-L-rhamnose <=> dTDP-L-rhamnose. dTDP-L-rhamnose + NADP+ <=> dTDP-4-dehydro-beta-L-rhamnose + NADPH + H+ (R02777, EC 1.1.1.133). Catalysed by dTDP-4-dehydrorhamnose reductase: rfbD (HC251_07710), HC251_11515.
- 2,5-Dioxopentanoate <=> 2-Oxoglutarate. 2,5-Dioxopentanoate + NADP+ + H2O <=> 2-Oxoglutarate + NADPH + H+ (R00264, EC 1.2.1.3). Catalysed by aldehyde dehydrogenase (NAD+): HC251_01810, HC251_06750, HC251_10915, HC251_19795.
- (S)-1-Pyrroline-5-carboxylate <=> L-Proline. L-Proline + NAD+ <=> (S)-1-Pyrroline-5-carboxylate + NADH + H+ (R01248, EC 1.5.1.2). Catalysed by pyrroline-5-carboxylate reductase: proC.
- D-glycero-alpha-D-manno-Heptose 7-phosphate <=> D-glycero-alpha-D-manno-Heptose 1,7-bisphosphate. D-glycero-alpha-D-manno-Heptose 7-phosphate + ATP <=> D-glycero-alpha-D-manno-Heptose 1,7-bisphosphate + ADP (R09770, EC 2.7.1.168). Catalysed by D-glycero-alpha-D-manno-heptose-7-phosphate kinase: HC251_07750.
- 3-(Methylthio)propanoyl-CoA <=> 3-(Methylthio)acryloyl-CoA. 3-(Methylthio)propanoyl-CoA + Acceptor <=> 3-(Methylthio)acryloyl-CoA + Reduced acceptor (R11130, EC 1.3.99.41). Catalysed by 3-(methylsulfanyl)propanoyl-CoA dehydrogenase: HC251_16830.
- L-Ornithine <=> D-Ornithine (R00672, EC 5.1.1.12). Catalysed by ornithine racemase: HC251_16785.
- L-Arogenate <=> L-Phenylalanine. L-Arogenate <=> L-Phenylalanine + H2O + CO2 (R00691, EC 4.2.1.51). Catalysed by chorismate mutase / prephenate dehydratase: HC251_09695, pheA.
- Sphingosine 1-phosphate <=> Ethanolamine phosphate. Sphingosine 1-phosphate <=> Ethanolamine phosphate + Hexadecenal (R06516, EC 4.1.2.27). Catalysed by sphinganine-1-phosphate aldolase: HC251_03085, HC251_10790.
- Betaine aldehyde <=> Betaine. Betaine aldehyde + NAD+ + H2O <=> Betaine + NADH + 2 H+ (R02565, EC 1.2.1.8). Catalysed by betaine-aldehyde dehydrogenase: HC251_15610, HC251_21380.
- Betaine aldehyde <=> Betaine. Betaine aldehyde + NADP+ + H2O <=> Betaine + NADPH + 2 H+ (R02566, EC 1.2.1.8). Catalysed by betaine-aldehyde dehydrogenase: HC251_15610, HC251_21380.
- Starch <=> D-Glucose 1-phosphate. Starch + Orthophosphate <=> Amylose + D-Glucose 1-phosphate (R02111, EC 2.4.1.1). Catalysed by 4-alpha-glucanotransferase: HC251_22280.
- D-Arginine <=> 5-Guanidino-2-oxopentanoate. D-Arginine + Acceptor + H2O <=> 5-Guanidino-2-oxopentanoate + Ammonia + Reduced acceptor (R11018, EC 1.4.99.6). Catalysed by D-arginine dehydrogenase: HC251_23840.
- UDP-N-acetyl-alpha-D-glucosamine <=> UDP-N-acetyl-D-mannosamine (R00420, EC 5.1.3.14). Catalysed by UDP-N-acetylglucosamine 2-epimerase (non-hydrolysing): wecB (HC251_07805).
- Hexadecanoic acid <=> Palmitoyl-CoA. ATP + Hexadecanoic acid + CoA <=> AMP + Palmitoyl-CoA + Diphosphate (R01280, EC 6.2.1.3). Catalysed by long-chain-fatty-acid---CoA ligase: HC251_01710, HC251_05420, HC251_15130, HC251_17840, HC251_22040.
- Ubiquinone + NADH + H+ => Ubiquinol + NAD+. Ubiquinone + NADH + H+ + 4 H+ <=> Ubiquinol + NAD+ + 4 H+ (R11945, EC 7.1.1.2). Catalysed by NADH-quinone oxidoreductase subunit A: ndhC (HC251_21820), ndhC (HC251_21895); NADH-quinone oxidoreductase subunit E: HC251_21875; NADH-quinone oxidoreductase subunit F: HC251_02765, nuoF (HC251_21870), HC251_24055; NADH-quinone oxidoreductase subunit G: nuoG (HC251_21865); NADH-quinone oxidoreductase subunit H: HC251_18905, HC251_21800, nuoH (HC251_21860); NADH-quinone oxidoreductase subunit I: HC251_21795, nuoI (HC251_21855); NADH-quinone oxidoreductase subunit J: HC251_18900, HC251_21790, HC251_21850; NADH-quinone oxidoreductase subunit K: nuoK (HC251_21845); NADH-quinone oxidoreductase subunit L: HC251_18890, HC251_21780, nuoL (HC251_21840); NADH-quinone oxidoreductase subunit M: HC251_18885, HC251_21775, HC251_21835; NADH-quinone oxidoreductase subunit N: HC251_18880, HC251_21770, HC251_21830; NAD(P)H-quinone oxidoreductase subunit 4L: nuoK (HC251_18895), nuoK (HC251_21785).
- D-Ribose 5-phosphate <=> 5-Phospho-alpha-D-ribose 1-diphosphate. ATP + D-Ribose 5-phosphate <=> AMP + 5-Phospho-alpha-D-ribose 1-diphosphate (R01049, EC 2.7.6.1). Catalysed by ribose-phosphate pyrophosphokinase: HC251_06400.
- Plastoquinol + Oxidized plastocyanin => Plastoquinone + Reduced plastocyanin. Plastoquinol + 2 Oxidized plastocyanin + 2 H+ <=> Plastoquinone + 2 Reduced plastocyanin + 4 H+ (R03817, EC 7.1.1.6). Catalysed by cytochrome b6-f complex iron-sulfur subunit: HC251_21910.
- D-Ribose 5-phosphate + D-Glyceraldehyde 3-phosphate + L-Glutamine <=> Pyridoxal phosphate. D-Ribose 5-phosphate + D-Glyceraldehyde 3-phosphate + L-Glutamine <=> Pyridoxal phosphate + L-Glutamate + 3 H2O + Orthophosphate (R10089, EC 4.3.3.6). Catalysed by pyridoxal 5'-phosphate synthase pdxS subunit: pdxS (HC251_13885); pyridoxal 5'-phosphate synthase pdxT subunit: pdxT (HC251_13880).
- 2-Oxoadipate <=> Glutaryl-CoA. 2-Oxoadipate + CoA + NAD+ <=> Glutaryl-CoA + CO2 + NADH + H+ (R01933, EC 1.2.1.-). Catalysed by dihydrolipoyl dehydrogenase: lpdA.
- Malonyl-[acyl-carrier protein] + Hexadecanoyl-[acp] <=> 3-Oxostearoyl-[acp]. Hexadecanoyl-[acp] + Malonyl-[acyl-carrier protein] <=> 3-Oxostearoyl-[acp] + Acyl-carrier protein + CO2 (R07762, EC 2.3.1.179). Catalysed by 3-oxoacyl-[acyl-carrier-protein] synthase II: HC251_06125.
- 3-Oxostearoyl-[acp] <=> (3R)-3-Hydroxyoctadecanoyl-[acyl-carrier protein]. 3-Oxostearoyl-[acp] + NADPH + H+ <=> (3R)-3-Hydroxyoctadecanoyl-[acyl-carrier protein] + NADP+ (R07763, EC 1.1.1.100). Catalysed by 3-oxoacyl-[acyl-carrier protein] reductase: HC251_06090, fabG, HC251_09010.
- (3R)-3-Hydroxyoctadecanoyl-[acyl-carrier protein] <=> (2E)-Octadecenoyl-[acp]. (3R)-3-Hydroxyoctadecanoyl-[acyl-carrier protein] <=> (2E)-Octadecenoyl-[acp] + H2O (R07764, EC 2.3.1.-, 4.2.1.-). Catalysed by 3-hydroxyacyl-[acyl-carrier-protein] dehydratase: fabZ.
- Octanoic acid <=> [Lipoyl-carrier protein E2]-N6-octanoyl-L-lysine. ATP + Octanoic acid + Lipoyl-carrier protein E2 <=> [Lipoyl-carrier protein E2]-N6-octanoyl-L-lysine + AMP + Diphosphate (R12429, EC 6.3.1.20). Catalysed by lipoate---protein ligase: HC251_10360.
- Retinol <=> Retinal. Retinol + NAD+ <=> Retinal + NADH + H+ (R02124, EC 1.1.1.1). Catalysed by alcohol dehydrogenase: HC251_19695; alcohol dehydrogenase, propanol-preferring: HC251_01500, HC251_02640, HC251_14570, HC251_14590.
- CoA <=> Acyl-carrier protein. CoA + Apo-[acyl-carrier protein] <=> Adenosine 3',5'-bisphosphate + Acyl-carrier protein (R01625, EC 2.7.8.7). Catalysed by holo-[acyl-carrier protein] synthase: HC251_03590.
- Hexadecanoyl-[acp] <=> Hexadecenoyl-[acyl-carrier protein]. Hexadecanoyl-[acp] + 2 Reduced ferredoxin + Oxygen + 2 H+ <=> Hexadecenoyl-[acyl-carrier protein] + 2 Oxidized ferredoxin + 2 H2O (R08161, EC 1.14.19.2). Catalysed by acyl-[acyl-carrier protein] desaturase: HC251_24235.
- Acetoacetyl-CoA <=> Acetoacetate. ATP + Acetoacetate + CoA <=> AMP + Diphosphate + Acetoacetyl-CoA (R01357, EC 6.2.1.16). Catalysed by acetoacetyl-CoA synthetase: HC251_15035.
- Acetoacetyl-CoA <=> (S)-3-Hydroxybutanoyl-CoA. (S)-3-Hydroxybutanoyl-CoA + NADP+ <=> Acetoacetyl-CoA + NADPH + H+ (R01976, EC 1.1.1.157). Catalysed by 3-hydroxybutyryl-CoA dehydrogenase: HC251_22775.
- Butanoyl-CoA <=> Crotonoyl-CoA. Butanoyl-CoA + NADP+ <=> Crotonoyl-CoA + NADPH + H+ (R09738, EC 1.3.1.86). Catalysed by crotonyl-CoA reductase: ccrA (HC251_22975).
- 3-Oxopropanoate <=> beta-Alanine. beta-Alanine + 2-Oxoglutarate <=> 3-Oxopropanoate + L-Glutamate (R00908, EC 2.6.1.19, 2.6.1.55). Catalysed by 4-aminobutyrate aminotransferase / (S)-3-amino-2-methylpropionate transaminase / 5-aminovalerate transaminase: gabT; taurine---2-oxoglutarate transaminase: HC251_06940.
- Propanoyl-CoA <=> 2-Methylacetoacetyl-CoA. Propanoyl-CoA + Acetyl-CoA <=> CoA + 2-Methylacetoacetyl-CoA (R00927, EC 2.3.1.16). Catalysed by acetyl-CoA acyltransferase: HC251_06065, HC251_18110, HC251_00425, HC251_22560.
- Propanoyl-CoA <=> Enzyme N6-(S-propyldihydrolipoyl)lysine. Propanoyl-CoA + Enzyme N6-(dihydrolipoyl)lysine <=> CoA + Enzyme N6-(S-propyldihydrolipoyl)lysine (R10998, EC 2.3.1.168). Catalysed by 2-oxoisovalerate dehydrogenase E2 component (dihydrolipoyl transacylase): HC251_07730.
- 2,5-Dichloro-4-oxohex-2-enedioate <=> 2,5-Dichloro-carboxymethylenebut-2-en-4-olide. 2,5-Dichloro-carboxymethylenebut-2-en-4-olide + H2O <=> 2,5-Dichloro-4-oxohex-2-enedioate (R06835, EC 3.1.1.45). Catalysed by carboxymethylenebutenolidase: HC251_03745.
- L-Glutamate <=> L-Glutamine. L-Glutamine + H2O <=> L-Glutamate + Ammonia (R00256, EC 3.5.1.2, 6.3.5.5). Catalysed by carbamoyl-phosphate synthase large subunit: carB; carbamoyl-phosphate synthase small subunit: carA; phosphoribosylformylglycinamidine synthase subunit PurQ / glutaminase: purQ.
- 2-Oxoglutaramate <=> 2-Oxoglutarate. 2-Oxoglutaramate + H2O <=> 2-Oxoglutarate + Ammonia (R00269, EC 3.5.1.3). Catalysed by omega-amidase: HC251_02440.
- L-Glutamate <=> D-Glutamate (R00260, EC 5.1.1.3). Catalysed by glutamate racemase: HC251_15320.
- 2-Oxoglutarate <=> L-Glutamate. 2 L-Glutamate + NADP+ <=> L-Glutamine + 2-Oxoglutarate + NADPH + H+ (R00114, EC 1.4.1.13). Catalysed by glutamate synthase (NADPH) large chain: gltB; glutamate synthase (NADPH) small chain: HC251_11690.
- L-Glutamate <=> (S)-1-Pyrroline-5-carboxylate. (S)-1-Pyrroline-5-carboxylate + NAD+ + 2 H2O <=> L-Glutamate + NADH + H+ (R00707, EC 1.2.1.88). Catalysed by RHH-type transcriptional regulator, proline utilization regulon repressor / proline dehydrogenase / delta 1-pyrroline-5-carboxylate dehydrogenase: HC251_07550.
- 2-Oxoglutarate <=> L-Glutamate. L-Glutamate + NAD+ + H2O <=> 2-Oxoglutarate + Ammonia + NADH + H+ (R00243, EC 1.4.1.2). Catalysed by glutamate dehydrogenase: HC251_15380.
- (4R)-4-Hydroxy-2-oxoglutarate <=> L-erythro-4-Hydroxyglutamate. L-erythro-4-Hydroxyglutamate + 2-Oxoglutarate <=> (4R)-4-Hydroxy-2-oxoglutarate + L-Glutamate (R05052, EC 2.6.1.1). Catalysed by aspartate aminotransferase: HC251_20235.
- L-erythro-4-Hydroxyglutamate <=> L-1-Pyrroline-3-hydroxy-5-carboxylate. L-1-Pyrroline-3-hydroxy-5-carboxylate + NAD+ + 2 H2O <=> L-erythro-4-Hydroxyglutamate + NADH + H+ (R04444, EC 1.2.1.88). Catalysed by RHH-type transcriptional regulator, proline utilization regulon repressor / proline dehydrogenase / delta 1-pyrroline-5-carboxylate dehydrogenase: HC251_07550.
- L-erythro-4-Hydroxyglutamate <=> L-1-Pyrroline-3-hydroxy-5-carboxylate. L-1-Pyrroline-3-hydroxy-5-carboxylate + NADP+ + 2 H2O <=> L-erythro-4-Hydroxyglutamate + NADPH + H+ (R04445, EC 1.2.1.88). Catalysed by RHH-type transcriptional regulator, proline utilization regulon repressor / proline dehydrogenase / delta 1-pyrroline-5-carboxylate dehydrogenase: HC251_07550.
- L-erythro-4-Hydroxyglutamate <=> L-4-Hydroxyglutamate semialdehyde. L-erythro-4-Hydroxyglutamate + NADH + H+ <=> L-4-Hydroxyglutamate semialdehyde + NAD+ + H2O (R05051, EC 1.2.1.88). Catalysed by RHH-type transcriptional regulator, proline utilization regulon repressor / proline dehydrogenase / delta 1-pyrroline-5-carboxylate dehydrogenase: HC251_07550.
- Glyoxylate <=> Glycolate. Glycolate + Acceptor <=> Glyoxylate + Reduced acceptor (R00476, EC 1.1.99.14). Catalysed by glycolate dehydrogenase FAD-linked subunit: HC251_24535.
- Glycine <=> L-2-Amino-3-oxobutanoic acid. Acetyl-CoA + Glycine <=> CoA + L-2-Amino-3-oxobutanoic acid (R00371, EC 2.3.1.29). Catalysed by glycine C-acetyltransferase: HC251_02310.
- Glycine <=> L-Threonine. L-Threonine <=> Glycine + Acetaldehyde (R00751, EC 4.1.2.48). Catalysed by threonine aldolase: HC251_14875.
- Ammonia <=> Carbamoyl phosphate. ATP + Ammonia + HCO3- <=> ADP + Carbamoyl phosphate + H2O (R00150, EC 2.7.2.2). Catalysed by carbamate kinase: HC251_14415.
- Pyruvate <=> (S)-Lactate. (S)-Lactate + 2 Ferricytochrome c <=> Pyruvate + 2 Ferrocytochrome c + 2 H+ (R00196, EC 1.1.2.3). Catalysed by L-lactate dehydrogenase (cytochrome): HC251_06325.
- Acetate <=> Acetyl adenylate. ATP + Acetate <=> Diphosphate + Acetyl adenylate (R00316, EC 6.2.1.1). Catalysed by acetyl-CoA synthetase: acsA, acs.
- Acetyl adenylate <=> Acetyl-CoA. Acetyl adenylate + CoA <=> AMP + Acetyl-CoA (R00236, EC 6.2.1.1). Catalysed by acetyl-CoA synthetase: acsA, acs.
- Acetaldehyde <=> Acetate. Acetaldehyde + NAD+ + H2O <=> Acetate + NADH + H+ (R00710, EC 1.2.1.3). Catalysed by aldehyde dehydrogenase (NAD+): HC251_01810, HC251_06750, HC251_10915, HC251_19795.
- Pyruvate <=> L-Cysteine. L-Cysteine + H2O <=> Hydrogen sulfide + Pyruvate + Ammonia (R00782, EC 4.4.1.1). Catalysed by cystathionine gamma-lyase: HC251_07005.
- L-Cystine <=> Thiocysteine. L-Cystine + H2O <=> Pyruvate + Ammonia + Thiocysteine (R02408, EC 4.4.1.1). Catalysed by cystathionine gamma-lyase: HC251_07005.
- L-Cysteate <=> 3-Sulfopyruvate. L-Cysteate + 2-Oxoglutarate <=> 3-Sulfopyruvate + L-Glutamate (R02433, EC 2.6.1.1). Catalysed by aspartate aminotransferase: HC251_20235.
- D-Alanine <=> D-Alanyl-D-alanine. ATP + 2 D-Alanine <=> ADP + Orthophosphate + D-Alanyl-D-alanine (R01150, EC 6.3.2.4). Catalysed by D-alanine-D-alanine ligase: HC251_14950.
- 3-Sulfinylpyruvate <=> 3-Sulfino-L-alanine. 3-Sulfino-L-alanine + 2-Oxoglutarate <=> 3-Sulfinylpyruvate + L-Glutamate (R02619, EC 2.6.1.1). Catalysed by aspartate aminotransferase: HC251_20235.
- L-Cysteine + [Enzyme]-cysteine <=> [Enzyme]-S-sulfanylcysteine. [Enzyme]-cysteine + L-Cysteine <=> [Enzyme]-S-sulfanylcysteine + L-Alanine (R07460, EC 2.8.1.7). Catalysed by cysteine desulfurase: HC251_03060, HC251_20445.
- Taurine <=> Sulfoacetaldehyde. Taurine + 2-Oxoglutarate <=> Sulfoacetaldehyde + L-Glutamate (R01684, EC 2.6.1.55). Catalysed by taurine---2-oxoglutarate transaminase: HC251_06940.
- Taurine <=> Sulfoacetaldehyde. Taurine + H2O + 2 Ferricytochrome c <=> Sulfoacetaldehyde + Ammonia + 2 Ferrocytochrome c + 2 H+ (R01685, EC 1.4.2.-). Catalysed by taurine dehydrogenase small subunit: HC251_22445.
- Mercaptopyruvate <=> L-Cysteine. L-Cysteine + 2-Oxoglutarate <=> Mercaptopyruvate + Glutamate (R00896, EC 2.6.1.1). Catalysed by aspartate aminotransferase: HC251_20235.
- Phosphoenolpyruvate <=> Pyruvate. Nucleoside triphosphate + Pyruvate <=> NDP + Phosphoenolpyruvate (R02320, EC 2.7.1.40). Catalysed by pyruvate kinase: pyk.
- Phosphoenolpyruvate <=> Enolpyruvoyl-2-diphospho-5'-guanosine. Phosphoenolpyruvate + GTP <=> Enolpyruvoyl-2-diphospho-5'-guanosine + Diphosphate (R12646, EC 2.7.7.105). Catalysed by 2-phospho-L-lactate/phosphoenolpyruvate guanylyltransferase: cofC.
- Enolpyruvoyl-2-diphospho-5'-guanosine <=> Dehydro coenzyme F420-0. Enolpyruvoyl-2-diphospho-5'-guanosine + 7,8-Didemethyl-8-hydroxy-5-deazariboflavin <=> GMP + Dehydro coenzyme F420-0 (R12648, EC 2.7.8.28). Catalysed by LPPG:FO 2-phospho-L-lactate transferase: HC251_16060.
- Dehydro coenzyme F420-0 <=> Coenzyme F420-0. Coenzyme F420-0 + FMN <=> Dehydro coenzyme F420-0 + Reduced FMN (R12720, EC 1.3.8.17). Catalysed by dehydro coenzyme F420 reductase / coenzyme F420-0:L-glutamate ligase / coenzyme F420-1:gamma-L-glutamate ligase: cofE.
- Oxaloacetate <=> L-Aspartate. L-Aspartate + H2O + Oxygen <=> Oxaloacetate + Ammonia + Hydrogen peroxide (R00357, EC 1.4.3.16). Catalysed by L-aspartate oxidase: nadB.
- 2-Oxoglutarate <=> Succinyl-CoA. 2-Oxoglutarate + CoA + NAD+ <=> Succinyl-CoA + CO2 + NADH + H+ (R08549, EC 1.2.1.105). Catalysed by dihydrolipoyl dehydrogenase: lpdA; multifunctional 2-oxoglutarate metabolism enzyme: HC251_09280.
- D-Glutamate <=> D-Glutamine. D-Glutamine + H2O <=> D-Glutamate + Ammonia (R01579, EC 3.5.1.2). Catalysed by phosphoribosylformylglycinamidine synthase subunit PurQ / glutaminase: purQ.
- Lanosterol <=> 4,4-Dimethyl-5alpha-cholesta-8,14,24-trien-3beta-ol. Lanosterol + 6 Reduced ferredoxin + 6 H+ + 3 Oxygen <=> 4,4-Dimethyl-5alpha-cholesta-8,14,24-trien-3beta-ol + Formate + 6 Oxidized ferredoxin + 4 H2O (R12323, EC 1.14.15.36). Catalysed by sterol 14alpha-demethylase: HC251_06735.
- 5'-Methylthioadenosine <=> 5'-S-Methyl-5'-thioinosine. 5'-Methylthioadenosine + H2O <=> 5'-S-Methyl-5'-thioinosine + Ammonia (R09660, EC 3.5.4.31). Catalysed by 5-methylthioadenosine/S-adenosylhomocysteine deaminase: HC251_00345, HC251_12335, HC251_12355.
- 2-Methylpropanoyl-CoA <=> 2-Methylprop-2-enoyl-CoA. 2-Methylpropanoyl-CoA + Acceptor <=> 2-Methylprop-2-enoyl-CoA + Reduced acceptor (R02661, EC 1.3.8.5, 1.3.8.7). Catalysed by acyl-CoA dehydrogenase: HC251_12850, HC251_17030, HC251_18225, HC251_24020; short-chain 2-methylacyl-CoA dehydrogenase: HC251_08300.
- 2-Methylprop-2-enoyl-CoA <=> (S)-3-Hydroxyisobutyryl-CoA. 2-Methylprop-2-enoyl-CoA + H2O <=> (S)-3-Hydroxyisobutyryl-CoA (R04224, EC 4.2.1.17). Catalysed by enoyl-CoA hydratase: HC251_03225, HC251_06340.
- (S)-Methylmalonate semialdehyde <=> Propanoyl-CoA. (S)-Methylmalonate semialdehyde + CoA + NAD+ <=> Propanoyl-CoA + CO2 + NADH + H+ (R00935, EC 1.2.1.27). Catalysed by malonate-semialdehyde dehydrogenase (acetylating) / methylmalonate-semialdehyde dehydrogenase: HC251_06910.
- (S)-Methylmalonate semialdehyde <=> Methylmalonate. (S)-Methylmalonate semialdehyde + NAD+ + H2O <=> Methylmalonate + NADH + H+ (R03869, EC 1.2.1.3). Catalysed by aldehyde dehydrogenase (NAD+): HC251_01810, HC251_06750, HC251_10915, HC251_19795.
- (S)-Methylmalonate semialdehyde <=> L-3-Aminoisobutanoate. L-3-Aminoisobutanoate + 2-Oxoglutarate <=> (S)-Methylmalonate semialdehyde + L-Glutamate (R04188, EC 2.6.1.22). Catalysed by 4-aminobutyrate aminotransferase / (S)-3-amino-2-methylpropionate transaminase / 5-aminovalerate transaminase: gabT.
- 2-Methylpropanoyl-CoA <=> [Dihydrolipoyllysine-residue (2-methylpropanoyl)transferase] S-(2-methylpropanoyl)dihydrolipoyllysine. 2-Methylpropanoyl-CoA + Enzyme N6-(dihydrolipoyl)lysine <=> CoA + [Dihydrolipoyllysine-residue (2-methylpropanoyl)transferase] S-(2-methylpropanoyl)dihydrolipoyllysine (R02662, EC 2.3.1.168). Catalysed by 2-oxoisovalerate dehydrogenase E2 component (dihydrolipoyl transacylase): HC251_07730.
- Phenylpyruvate <=> 2-Hydroxyphenylacetate. Phenylpyruvate + Oxygen <=> 2-Hydroxyphenylacetate + CO2 (R01372, EC 1.13.11.27). Catalysed by 4-hydroxyphenylpyruvate dioxygenase: hppD.
- 2-Phenylacetamide <=> Phenylacetic acid. 2-Phenylacetamide + H2O <=> Phenylacetic acid + Ammonia (R02540, EC 3.5.1.4). Catalysed by amidase: HC251_05650, HC251_12515, HC251_14925.
- Maleylpyruvate <=> 3-Fumarylpyruvate (R03868, EC 5.2.1.4). Catalysed by maleylpyruvate isomerase: HC251_02635, HC251_04325.
- L-Phenylalanine <=> 2-Phenylacetamide. L-Phenylalanine + Oxygen <=> 2-Phenylacetamide + CO2 (R00698, EC 1.11.1.21). Catalysed by catalase-peroxidase: katG (HC251_22390).
- L-Phenylalanine <=> Phenethylamine. L-Phenylalanine <=> Phenethylamine + CO2 (R00699, EC 4.1.1.28). Catalysed by aromatic-L-amino-acid/L-tryptophan decarboxylase: HC251_01655.
- L-Phenylalanine <=> L-Tyrosine. Tetrahydrobiopterin + L-Phenylalanine + Oxygen <=> Dihydrobiopterin + L-Tyrosine + H2O (R01795, EC 1.14.16.1). Catalysed by phenylalanine-4-hydroxylase: HC251_16075.
- Mandelonitrile <=> Prunasin. Prunasin + H2O <=> Mandelonitrile + D-Glucose (R02558, EC 3.2.1.21). Catalysed by beta-glucosidase: HC251_22580; beta-glucosidase: HC251_04065, HC251_05625, HC251_06665.
- Prunasin <=> Amygdalin. Prunasin + D-Glucose <=> Amygdalin + H2O (R02985, EC 3.2.1.21). Catalysed by beta-glucosidase: HC251_22580; beta-glucosidase: HC251_04065, HC251_05625, HC251_06665.
- Quercetin <=> Isoquercitrin. Isoquercitrin + H2O <=> Quercetin + beta-D-Glucose (R13065, EC 3.2.1.21). Catalysed by beta-glucosidase: HC251_22580; beta-glucosidase: HC251_04065, HC251_05625, HC251_06665.
- 4-Coumaryl alcohol <=> p-Hydroxyphenyl lignin (R04007, EC 1.11.1.21). Catalysed by catalase-peroxidase: katG.
- Coniferyl alcohol <=> Guaiacyl lignin (R02596, EC 1.11.1.21). Catalysed by catalase-peroxidase: katG.
- Sinapyl alcohol <=> Syringyl lignin (R03919, EC 1.11.1.21). Catalysed by catalase-peroxidase: katG.
- Itaconate <=> Itaconyl-CoA. ATP + Itaconate + CoA <=> ADP + Orthophosphate + Itaconyl-CoA (R02404, EC 6.2.1.5). Catalysed by succinyl-CoA synthetase alpha subunit: sucD; succinyl-CoA synthetase beta subunit: sucC.
- D-Fructose 6-phosphate <=> D-Fructose 1,6-bisphosphate. Diphosphate + D-Fructose 6-phosphate <=> Orthophosphate + D-Fructose 1,6-bisphosphate (R00764, EC 2.7.1.90). Catalysed by ATP-dependent phosphofructokinase / diphosphate-dependent phosphofructokinase: HC251_10240.
- GTP <=> Guanosine 3'-diphosphate 5'-triphosphate. ATP + GTP <=> AMP + Guanosine 3'-diphosphate 5'-triphosphate (R00429, EC 2.7.6.5). Catalysed by GTP diphosphokinase / guanosine-3',5'-bis(diphosphate) 3'-diphosphatase: HC251_13790.
- Guanosine 3'-diphosphate 5'-triphosphate <=> Guanosine 3',5'-bis(diphosphate). Guanosine 3'-diphosphate 5'-triphosphate + H2O <=> Guanosine 3',5'-bis(diphosphate) + Orthophosphate (R03409, EC 3.6.1.11, 3.6.1.40). Catalysed by exopolyphosphatase / guanosine-5'-triphosphate,3'-diphosphate pyrophosphatase: HC251_06510, HC251_20535.
- Guanosine 3',5'-bis(diphosphate) <=> GDP. Guanosine 3',5'-bis(diphosphate) + H2O <=> GDP + Diphosphate (R00336, EC 3.1.7.2). Catalysed by GTP diphosphokinase / guanosine-3',5'-bis(diphosphate) 3'-diphosphatase: HC251_13790.
- GDP <=> GTP. GTP + Pyruvate <=> GDP + Phosphoenolpyruvate (R00430, EC 2.7.1.40). Catalysed by pyruvate kinase: pyk.
- GTP <=> 3',5'-Cyclic GMP. GTP <=> 3',5'-Cyclic GMP + Diphosphate (R00434, EC 4.6.1.1). Catalysed by adenylate cyclase: HC251_05925.
- Xanthosine 5'-phosphate <=> Xanthosine. Xanthosine 5'-phosphate + H2O <=> Xanthosine + Orthophosphate (R02719, EC 3.1.3.5). Catalysed by 5'-nucleotidase: HC251_23295; 5'/3'-nucleotidase: HC251_02215, surE.
- Xanthosine <=> Xanthine. Xanthosine + Orthophosphate <=> Xanthine + alpha-D-Ribose 1-phosphate (R02297, EC 2.4.2.1). Catalysed by purine-nucleoside phosphorylase: deoD.
- dGTP <=> dGMP. dGTP + H2O <=> dGMP + Diphosphate (R01855, EC 3.6.1.-). Catalysed by XTP/dITP diphosphohydrolase: rdgB (HC251_15310).
- dGTP <=> Deoxyguanosine. dGTP + H2O <=> Deoxyguanosine + Triphosphate (R01856, EC 3.1.5.1). Catalysed by dGTPase: HC251_08840.
- Deoxyguanosine <=> dGMP. dGMP + H2O <=> Deoxyguanosine + Orthophosphate (R01968, EC 3.1.3.5). Catalysed by 5'-nucleotidase: HC251_23295; 5'/3'-nucleotidase: HC251_02215, surE.
- Deoxyguanosine <=> Guanine. Deoxyguanosine + Orthophosphate <=> Guanine + 2-Deoxy-D-ribose 1-phosphate (R01969, EC 2.4.2.1). Catalysed by purine-nucleoside phosphorylase: deoD.
- Dihydrofolate <=> Folate. Dihydrofolate + NAD+ <=> Folate + NADH + H+ (R02235, EC 1.5.1.3). Catalysed by dihydrofolate reductase: HC251_10665.
- Folate <=> Tetrahydrofolate. Tetrahydrofolate + 2 NAD+ <=> Folate + 2 NADH + 2 H+ (R00937, EC 1.5.1.3). Catalysed by dihydrofolate reductase: HC251_10665.
- Tetrahydrofolate <=> Folinic acid. Folinic acid + L-Glutamate <=> Tetrahydrofolate + N-Formyl-L-glutamate (R03189, EC 2.1.2.5). Catalysed by glutamate formiminotransferase / 5-formyltetrahydrofolate cyclo-ligase: HC251_02120.
- Folinic acid <=> 5,10-Methenyltetrahydrofolate. ATP + Folinic acid + H+ <=> ADP + Orthophosphate + 5,10-Methenyltetrahydrofolate (R02301, EC 6.3.3.2). Catalysed by glutamate formiminotransferase / 5-formyltetrahydrofolate cyclo-ligase: HC251_02120.
- Tetrahydrofolate <=> 10-Formyltetrahydrofolate. L-Methionyl-tRNA + 10-Formyltetrahydrofolate <=> Tetrahydrofolate + N-Formylmethionyl-tRNA (R03940, EC 2.1.2.9). Catalysed by methionyl-tRNA formyltransferase: fmt (HC251_11960).
- Tetrahydrofolate <=> 5,10-Methenyltetrahydrofolate. 5'-Phosphoribosylglycinamide + 5,10-Methenyltetrahydrofolate + H2O <=> 5'-Phosphoribosyl-N-formylglycinamide + Tetrahydrofolate (R04326, EC 2.1.2.2). Catalysed by phosphoribosylglycinamide formyltransferase 1: HC251_01740.
- Folate <=> Tetrahydrofolate. Tetrahydrofolate + 2 NADP+ <=> Folate + 2 NADPH + 2 H+ (R00940, EC 1.5.1.3). Catalysed by dihydrofolate reductase: HC251_10665.
- Dihydrofolate <=> Folate. Dihydrofolate + NADP+ <=> Folate + NADPH + H+ (R02236, EC 1.5.1.3). Catalysed by dihydrofolate reductase: HC251_10665.
- L-Methionine <=> Methanethiol. O-Acetyl-L-homoserine + Methanethiol <=> L-Methionine + Acetate (R00651, EC 2.5.1.49). Catalysed by O-acetylhomoserine (thiol)-lyase: HC251_20250.
- Adenylyl sulfate <=> P1,P4-Bis(5'-adenosyl)tetraphosphate. Adenylyl sulfate + ATP <=> Sulfate + P1,P4-Bis(5'-adenosyl)tetraphosphate (R01618, EC 2.7.7.53). Catalysed by ATP adenylyltransferase: HC251_13945.
- Adenosine <=> Adenine. Adenosine + Orthophosphate <=> Adenine + alpha-D-Ribose 1-phosphate (R01561, EC 2.4.2.1). Catalysed by purine-nucleoside phosphorylase: deoD; purine-nucleoside/S-methyl-5'-thioadenosine phosphorylase / adenosine deaminase: HC251_10425.
- AMP <=> Adenine. AMP + Diphosphate <=> Adenine + 5-Phospho-alpha-D-ribose 1-diphosphate (R00190, EC 2.4.2.7). Catalysed by adenine phosphoribosyltransferase: HC251_13800.
